# Cardiolipin Biosynthesis CL(a-13:0/i-20:0/i-21:0/a-13:0) (SMP0048103, PW049009)

Organism: Homo sapiens
Category: Disease

## Summary
Cardiolipin (CL) is an important component of the inner mitochondrial membrane where it constitutes about 20% of the total lipid composition. It is essential for the optimal function of numerous enzymes that are involved in mitochondrial energy metabolism. (Wikipedia) Cardiolipin biosynthesis occurs mainly in the mitochondria, but there also exists an alternative synthesis route for CDP-diacylglycerol that takes place in the endoplasmic reticulum. This second route may supplement this pathway. All membrane-localized enzymes are coloured dark green in the image. First, dihydroxyacetone phosphate (or glycerone phosphate) from glycolysis is used by the cytosolic enzyme glycerol-3-phosphate dehydrogenase [NAD(+)] to synthesize sn-glycerol 3-phosphate. Second, the mitochondrial outer membrane enzyme glycerol-3-phosphate acyltransferase esterifies an acyl-group to the sn-1 position of sn-glycerol 3-phosphate to form 1-acyl-sn-glycerol 3-phosphate (lysophosphatidic acid or LPA). Third, the enzyme 1-acyl-sn-glycerol-3-phosphate acyltransferase converts LPA into phosphatidic acid (PA or 1,2-diacyl-sn-glycerol 3-phosphate) by esterifying an acyl-group to the sn-2 position of the glycerol backbone. PA is then transferred to the inner mitochondrial membrane to continue cardiolipin synthesis. Fourth, magnesium-dependent phosphatidate cytidylyltransferase catalyzes the conversion of PA into CDP-diacylglycerol. Fifth, CDP-diacylglycerol--glycerol-3-phosphate 3-phosphatidyltransferase synthesizes phosphatidylglycerophosphate (PGP). Sixth, phosphatidylglycerophosphatase and protein-tyrosine phosphatase dephosphorylates PGP to form phosphatidylglycerol (PG). Last, cardiolipin synthase catalyzes the synthesis of cardiolipin by transferring a phosphatidyl group from a second CDP-diacylglycerol to PG. It requires a divalent metal cation cofactor. Newly synthesized cardiolipins undergo remodeling, a process carried out by the enzyme tafazzin. A mutated tafazzin gene disrupts this post-synthetic remodeling and causes Barth syndrome (BTHS), an X-linked human disease (PMID: 16973164). BTHS patients seem to lack acyl specificity and consequently, many potential cardiolipin species can exist (PMID: 16226238).

## Steps
1. NADH + Dihydroxyacetone phosphate + Hydrogen Ion => NAD + Glycerol 3-phosphate; catalysed by Glycerol-3-phosphate dehydrogenase [NAD(+)], cytoplasmic (GPD1)
2. Anteisotridecanoyl-CoA + Glycerol 3-phosphate => Coenzyme A + LPA(a-13:0/0:0); catalysed by Glycerol-3-phosphate acyltransferase 1, mitochondrial (GPAM)
3. LPA(a-13:0/0:0) + Isoeicosanoyl-CoA => Coenzyme A + PA(a-13:0/i-20:0); catalysed by 1-acyl-sn-glycerol-3-phosphate acyltransferase epsilon (AGPAT5)
4. Cytidine triphosphate + PA(a-13:0/i-20:0) => CDP-DG(a-13:0/i-20:0) + Pyrophosphate; catalysed by Phosphatidate cytidylyltransferase 2 (CDS2); EC 2.7.7.41
5. CDP-DG(a-13:0/i-20:0) + Glycerol 3-phosphate => Cytidine monophosphate + PGP(a-13:0/i-20:0); catalysed by CDP-diacylglycerol--glycerol-3-phosphate 3-phosphatidyltransferase, mitochondrial (PGS1); EC 2.7.8.5
6. Water + PGP(a-13:0/i-20:0) => PG(a-13:0/i-20:0) + Phosphate; catalysed by Phosphatidylglycerophosphatase and protein-tyrosine phosphatase 1 (PTPMT1)
7. PG(a-13:0/i-20:0) + CDP-DG(i-21:0/a-13:0) => Cytidine monophosphate + CL(a-13:0/i-20:0/i-21:0/a-13:0); catalysed by Cardiolipin synthase (CRLS1)

## Linked pathways
Glycolysis via Dihydroxyacetone phosphate

## Proteins
Phosphatidate cytidylyltransferase 2 (CDS2, O95674); Cardiolipin synthase (CRLS1, Q9UJA2); CDP-diacylglycerol--glycerol-3-phosphate 3-phosphatidyltransferase, mitochondrial (PGS1, Q32NB8); Glycerol-3-phosphate acyltransferase 1, mitochondrial (GPAM, Q9HCL2); Glycerol-3-phosphate dehydrogenase [NAD(+)], cytoplasmic (GPD1, P21695); Phosphatidylglycerophosphatase and protein-tyrosine phosphatase 1 (PTPMT1, Q8WUK0); 1-acyl-sn-glycerol-3-phosphate acyltransferase epsilon (AGPAT5, Q9NUQ2)

## Metabolites
Anteisotridecanoyl-CoA; CDP-DG(a-13:0/i-20:0); CDP-DG(i-21:0/a-13:0); CL(a-13:0/i-20:0/i-21:0/a-13:0); Coenzyme A; Cytidine monophosphate; Cytidine triphosphate; Dihydroxyacetone phosphate; Glycerol 3-phosphate; Hydrogen Ion; Isoeicosanoyl-CoA; LPA(a-13:0/0:0); NAD; NADH; PA(a-13:0/i-20:0); PG(a-13:0/i-20:0); PGP(a-13:0/i-20:0); Phosphate; Pyrophosphate; Water

## References
PMID 16678169, PMID 21173190, PMID 22409430, PMID 18238778, PMID 16460752, PMID 24549054, PMID 7772607, PMID 14702039, PMID 17974005